One subsystem of L_lactis_NZ9000 (DriesClose/Validation-PaRMMoSaHN), a genome-scale metabolic model of an organism or community that the file does not name: 21 reactions and 9 genes.

1. L-Leucine:2-oxoglutarate aminotransferase, EC 2.6.1.42
   2-Oxoglutarate + L-Leucine <=> L-Glutamate + 4MOP  (cytosol)
   Genes: KDHFCO_06155
   KEGG R01090; MetaNetX MNXR96229

2. L-Valine:2-oxoglutarate aminotransferase, EC 2.6.1.42
   2-Oxoglutarate + L-Valine <=> L-Glutamate + 3-Methyl-2-oxobutanoate  (cytosol)
   Genes: KDHFCO_06155
   KEGG R01214; MetaNetX MNXR96230

3. L-Isoleucine:2-oxoglutarate aminotransferase, EC 2.6.1.42
   2-Oxoglutarate + L-Isoleucine <=> L-Glutamate + 3MOP  (cytosol)
   Genes: KDHFCO_06155
   KEGG R02199; MetaNetX MNXR96228

4. (R)-2,3-Dihydroxy-3-methylbutanoate:NADP+ oxidoreductase (isomerizing), EC 1.1.1.86, 1.1.1.89
   NADP + (2R)-2,3-dihydroxy-3-methylbutanoate <=> H+ + NADPH + (2S)-2-hydroxy-2-methyl-3-oxobutanoate  (cytosol)
   Genes: KDHFCO_06680

5. (S)-2-Acetolactate pyruvate-lyase (carboxylating), EC 2.2.1.6, 4.1.3.18
   TPP + (2S)-2-hydroxy-2-methyl-3-oxobutanoate <=> Pyruvate + 2-Hydroxyethyl-ThPP  (cytosol)
   Genes: KDHFCO_06685 and (KDHFCO_06690 or KDHFCO_06850 or KDHFCO_12040)

6. pyruvate:pyruvate acetaldehydetransferase (decarboxylating), EC 2.2.1.6, 4.1.3.18
   H+ + 2 Pyruvate => CO2 + ALCTT  (cytosol)
   Genes: KDHFCO_06685 and (KDHFCO_06690 or KDHFCO_06850 or KDHFCO_12040)
   KEGG R00006; MetaNetX MNXR106335

7. 2-Acetolactate pyruvate-lyase (carboxylating), EC 2.2.1.6, 4.1.3.18
   ALCTT + TPP <=> Pyruvate + 2-Hydroxyethyl-ThPP  (cytosol)
   Genes: KDHFCO_06685 and (KDHFCO_06690 or KDHFCO_06850 or KDHFCO_12040)
   KEGG R03050; MetaNetX MNXR107912

8. pyruvate:thiamin diphosphate acetaldehydetransferase (decarboxylating), EC 2.2.1.6, 4.1.3.18
   H+ + Pyruvate + TPP => CO2 + 2-Hydroxyethyl-ThPP  (cytosol)
   Genes: KDHFCO_00395 and (KDHFCO_00400 or KDHFCO_06685) and (KDHFCO_06690 or KDHFCO_06850 or KDHFCO_12040)
   KEGG R00014; MetaNetX MNXR102428

9. (S)-2-Aceto-2-hydroxybutanoate pyruvate-lyase (carboxylating), EC 2.2.1.6, 4.1.3.18
   2-Hydroxyethyl-ThPP + 2-Oxobutyrate <=> TPP + 2-Aceto-2-hydroxybutanoate  (cytosol)
   Genes: KDHFCO_06685 and (KDHFCO_06690 or KDHFCO_06850 or KDHFCO_12040)

10. (S)-2-Aceto-2-hydroxybutanoate:NADP+ oxidoreductase (isomerizing), EC 1.1.1.86, 1.1.1.89
   2-Aceto-2-hydroxybutanoate <=> (R)-3-Hydroxy-3-methyl-2-oxopentanoate  (cytosol)
   Genes: KDHFCO_06680

11. (R)-2,3-Dihydroxy-3-methylpentanoate:NADP+ oxidoreductase (isomerizing), EC 1.1.1.86, 1.1.1.89
   NADP + 2,3-Dihydroxy-3-methylvalerate <=> H+ + NADPH + (R)-3-Hydroxy-3-methyl-2-oxopentanoate  (cytosol)
   Genes: KDHFCO_06680

12. ketol-acid reductoisomerase (2-Acetolactate), EC 1.1.1.86, 1.1.1.89
   H+ + NADPH + 2-Aceto-2-hydroxybutanoate <=> NADP + 2,3-Dihydroxy-3-methylvalerate  (cytosol)
   Genes: KDHFCO_06680

13. (R)-2,3-Dihydroxy-3-methylpentanoate hydro-lyase, EC 4.2.1.9
   2,3-Dihydroxy-3-methylvalerate => H2O + 3MOP  (cytosol)
   Genes: KDHFCO_06695

14. dihydroxy-acid dehydratase (2,3-dihydroxy-3-methylpentanoate), EC 4.2.1.9
   2,3-Dihydroxy-3-methylvalerate => H2O + (R)-2-Oxo-3-methylpentanoate  (cytosol)
   Genes: KDHFCO_06695

15. pyruvate:2-oxobutanoate acetaldehydetransferase (decarboxylating), EC 2.2.1.6, 4.1.3.18
   H+ + Pyruvate + 2-Oxobutyrate => CO2 + 2-Aceto-2-hydroxybutanoate  (cytosol)
   Genes: KDHFCO_06685 and (KDHFCO_06690 or KDHFCO_06850 or KDHFCO_12040)

16. pyruvate:pyruvate acetaldehydetransferase (decarboxylating), EC 2.2.1.6, 4.1.3.18
   H+ + 2 Pyruvate => CO2 + (2S)-2-hydroxy-2-methyl-3-oxobutanoate  (cytosol)
   Genes: KDHFCO_06685 and (KDHFCO_06690 or KDHFCO_06850 or KDHFCO_12040)

17. (S)-2-Acetolactate methylmutase, EC 1.1.1.86, 1.1.1.89
   (2S)-2-hydroxy-2-methyl-3-oxobutanoate <=> 2-Oxo-3-hydroxyisovalerate  (cytosol)
   Genes: KDHFCO_06680

18. (R)-2,3-Dihydroxy-3-methylbutanoate:NADP+ oxidoreductase (isomerizing), EC 1.1.1.86, 1.1.1.89
   NADP + 2,3-Dihydroxy-isovalerate <=> H+ + NADPH + 2-Oxo-3-hydroxyisovalerate  (cytosol)
   Genes: KDHFCO_06680

19. 2,3-Dihydroxy-3-methylbutanoate:NADP+ oxidoreductase (isomerizing), EC 1.1.1.86, 1.1.1.89
   H+ + ALCTT + NADPH => NADP + 2,3-Dihydroxy-isovalerate  (cytosol)
   Genes: KDHFCO_06680
   KEGG R03051; MetaNetX MNXR107913

20. 2,3-Dihydroxy-3-methylbutanoate hydro-lyase, EC 4.2.1.9
   2,3-Dihydroxy-isovalerate => H2O + 3-Methyl-2-oxobutanoate  (cytosol)
   Genes: KDHFCO_06695
   KEGG R01209; MetaNetX MNXR106867

21. (R)-2,3-Dihydroxy-3-methylbutanoate hydro-lyase, EC 4.2.1.9
   (2R)-2,3-dihydroxy-3-methylbutanoate => H2O + 3-Methyl-2-oxobutanoate  (cytosol)
   Genes: KDHFCO_06695

Subsystem: L-valine biosynthesis